# 2-Oxocarboxylic acid metabolism - Leclercia sp. LSNIH3
KEGG pathway leh01210
Organism: Leclercia sp. LSNIH3 (Prokaryotes > Bacteria > Enterobacteria > Leclercia)
Genes are placed on KEGG's reference pathway by orthology. The organism may not use every step.
Class: Pathway map

[Valine/isoleucine biosynthesis, pyruvate => valine / 2-oxobutanoate => isoleucine (module M00019, complete in this genome)]
1. Pyruvate => (S)-2-Acetolactate. (S)-2-Acetolactate + CO2 <=> 2 Pyruvate (R00226, EC 2.2.1.6). Catalysed by acetolactate synthase I/II/III large subunit: C3F35_08090, ilvB (C3F35_11440), C3F35_12560; acetolactate synthase I/III small subunit: C3F35_08085, C3F35_11435; acetolactate synthase II small subunit: C3F35_12565.
2. (S)-2-Acetolactate <=> 3-Hydroxy-3-methyl-2-oxobutanoic acid (R05071, EC 1.1.1.86). Catalysed by ketol-acid reductoisomerase: C3F35_12590.
3. 3-Hydroxy-3-methyl-2-oxobutanoic acid => (R)-2,3-Dihydroxy-3-methylbutanoate. (R)-2,3-Dihydroxy-3-methylbutanoate + NADP+ <=> 3-Hydroxy-3-methyl-2-oxobutanoic acid + NADPH + H+ (R04440, EC 1.1.1.86). Catalysed by ketol-acid reductoisomerase: C3F35_12590.
Alternative to steps 2-3: (S)-2-Acetolactate => (R)-2,3-Dihydroxy-3-methylbutanoate. (R)-2,3-Dihydroxy-3-methylbutanoate + NADP+ <=> (S)-2-Acetolactate + NADPH + H+ (R04439, EC 1.1.1.86). Catalysed by ketol-acid reductoisomerase: C3F35_12590.
4. (R)-2,3-Dihydroxy-3-methylbutanoate => 3-Methyl-2-oxobutanoic acid. (R)-2,3-Dihydroxy-3-methylbutanoate <=> 3-Methyl-2-oxobutanoic acid + H2O (R04441, EC 4.2.1.9). Catalysed by dihydroxy-acid dehydratase: C3F35_12575.
5. 3-Methyl-2-oxobutanoic acid <=> L-Valine. L-Valine + 2-Oxoglutarate <=> 3-Methyl-2-oxobutanoic acid + L-Glutamate (R01214, EC 2.6.1.42). Catalysed by branched-chain amino acid aminotransferase: C3F35_12570.
6. New starting compound: 2-Oxobutanoate => (S)-2-Aceto-2-hydroxybutanoate. Pyruvate + 2-Oxobutanoate <=> (S)-2-Aceto-2-hydroxybutanoate + CO2 (R08648, EC 2.2.1.6). Catalysed by acetolactate synthase I/II/III large subunit: C3F35_08090, ilvB, C3F35_12560; acetolactate synthase I/III small subunit: C3F35_08085, C3F35_11435; acetolactate synthase II small subunit: C3F35_12565.
7. (S)-2-Aceto-2-hydroxybutanoate <=> (R)-3-Hydroxy-3-methyl-2-oxopentanoate (R05069, EC 1.1.1.86). Catalysed by ketol-acid reductoisomerase: C3F35_12590.
8. (R)-3-Hydroxy-3-methyl-2-oxopentanoate => (R)-2,3-Dihydroxy-3-methylpentanoate. (R)-2,3-Dihydroxy-3-methylpentanoate + NADP+ <=> (R)-3-Hydroxy-3-methyl-2-oxopentanoate + NADPH + H+ (R05068, EC 1.1.1.86). Catalysed by ketol-acid reductoisomerase: C3F35_12590.
9. (R)-2,3-Dihydroxy-3-methylpentanoate => (S)-3-Methyl-2-oxopentanoic acid. (R)-2,3-Dihydroxy-3-methylpentanoate <=> (S)-3-Methyl-2-oxopentanoic acid + H2O (R05070, EC 4.2.1.9). Catalysed by dihydroxy-acid dehydratase: C3F35_12575.
10. (S)-3-Methyl-2-oxopentanoic acid <=> L-Isoleucine. L-Isoleucine + 2-Oxoglutarate <=> (S)-3-Methyl-2-oxopentanoic acid + L-Glutamate (R02199, EC 2.6.1.42). Catalysed by branched-chain amino acid aminotransferase: C3F35_12570.

[Citrate cycle, first carbon oxidation, oxaloacetate => 2-oxoglutarate (module M00010, complete in this genome)]
1. Oxaloacetate + Acetyl-CoA => Citrate. Citrate + CoA <=> Acetyl-CoA + H2O + Oxaloacetate (R00351, EC 2.3.3.1). Catalysed by citrate synthase: gltA (C3F35_05125).
2. Citrate => Isocitrate. Citrate <=> cis-Aconitate + H2O (R01325, EC 4.2.1.3). Catalysed by aconitate hydratase: C3F35_03320, acnA (C3F35_21820); aconitate hydratase 2 / 2-methylisocitrate dehydratase: acnB (C3F35_07880). Then: Isocitrate <=> cis-Aconitate + H2O (R01900, EC 4.2.1.3). Catalysed by aconitate hydratase: C3F35_03320, acnA; aconitate hydratase 2 / 2-methylisocitrate dehydratase: acnB. Alternatively: Citrate <=> Isocitrate (R01324, EC 4.2.1.3). Catalysed by aconitate hydratase: C3F35_03320, acnA; aconitate hydratase 2 / 2-methylisocitrate dehydratase: acnB.
3. Isocitrate => 2-Oxoglutarate. Isocitrate + NADP+ <=> Oxalosuccinate + NADPH + H+ (R01899, EC 1.1.1.42). Catalysed by isocitrate dehydrogenase: C3F35_02530. Then: Oxalosuccinate <=> 2-Oxoglutarate + CO2 (R00268, EC 1.1.1.42). Catalysed by isocitrate dehydrogenase: C3F35_02530. Alternatively: Isocitrate + NADP+ <=> 2-Oxoglutarate + CO2 + NADPH + H+ (R00267, EC 1.1.1.42). Catalysed by isocitrate dehydrogenase: C3F35_02530.

[Ornithine biosynthesis, glutamate => ornithine (module M00028, complete in this genome)]
1. L-Glutamate => N-Acetyl-L-glutamate. Acetyl-CoA + L-Glutamate <=> CoA + N-Acetyl-L-glutamate (R00259, EC 2.3.1.1). Catalysed by amino-acid N-acetyltransferase: C3F35_16265.
2. N-Acetyl-L-glutamate => N-Acetyl-L-glutamate 5-phosphate. ATP + N-Acetyl-L-glutamate <=> ADP + N-Acetyl-L-glutamate 5-phosphate (R02649, EC 2.7.2.8). Catalysed by acetylglutamate kinase: argB (C3F35_12455).
3. N-Acetyl-L-glutamate 5-phosphate => N-Acetyl-L-glutamate 5-semialdehyde. N-Acetyl-L-glutamate 5-semialdehyde + Orthophosphate + NADP+ <=> N-Acetyl-L-glutamate 5-phosphate + NADPH + H+ (R03443, EC 1.2.1.38). Catalysed by N-acetyl-gamma-glutamyl-phosphate reductase: C3F35_12450.
4. N-Acetyl-L-glutamate 5-semialdehyde => N-Acetylornithine. N-Acetylornithine + 2-Oxoglutarate <=> N-Acetyl-L-glutamate 5-semialdehyde + L-Glutamate (R02283, EC 2.6.1.11). Catalysed by acetylornithine/N-succinyldiaminopimelate aminotransferase: C3F35_13715.
5. N-Acetylornithine => L-Ornithine. N-Acetylornithine + H2O <=> Acetate + L-Ornithine (R00669, EC 3.5.1.16). Catalysed by acetylornithine deacetylase: C3F35_12445.

[Leucine biosynthesis, 2-oxoisovalerate => 2-oxoisocaproate (module M00432, complete in this genome)]
1. 3-Methyl-2-oxobutanoic acid + Acetyl-CoA => alpha-Isopropylmalate. alpha-Isopropylmalate + CoA <=> Acetyl-CoA + 3-Methyl-2-oxobutanoic acid + H2O (R01213, EC 2.3.3.13). Catalysed by 2-isopropylmalate synthase: leuA (C3F35_03410), C3F35_08105.
2. alpha-Isopropylmalate => (2R,3S)-3-Isopropylmalate. alpha-Isopropylmalate <=> 2-Isopropylmaleate + H2O (R03968, EC 4.2.1.33). Catalysed by 3-isopropylmalate/(R)-2-methylmalate dehydratase large subunit: leuC (C3F35_08115); 3-isopropylmalate/(R)-2-methylmalate dehydratase small subunit: leuD (C3F35_08120). Then: (2R,3S)-3-Isopropylmalate <=> 2-Isopropylmaleate + H2O (R04001, EC 4.2.1.33). Catalysed by 3-isopropylmalate/(R)-2-methylmalate dehydratase large subunit: leuC; 3-isopropylmalate/(R)-2-methylmalate dehydratase small subunit: leuD.
3. (2R,3S)-3-Isopropylmalate => 4-Methyl-2-oxopentanoate. (2R,3S)-3-Isopropylmalate + NAD+ <=> (2S)-2-Isopropyl-3-oxosuccinate + NADH + H+ (R04426, EC 1.1.1.85). Catalysed by 3-isopropylmalate dehydrogenase: C3F35_03345, leuB (C3F35_08110). Then: 4-Methyl-2-oxopentanoate + CO2 <=> (2S)-2-Isopropyl-3-oxosuccinate (R01652). Non-enzymatic.

[Pyruvate oxidation, pyruvate => acetyl-CoA (module M00307, complete in this genome)]
1. Pyruvate + Thiamin diphosphate => 2-(alpha-Hydroxyethyl)thiamine diphosphate. Pyruvate + Thiamin diphosphate <=> 2-(alpha-Hydroxyethyl)thiamine diphosphate + CO2 (R00014, EC 1.2.4.1, 2.2.1.6). Catalysed by pyruvate dehydrogenase E1 component: aceE (C3F35_07910); acetolactate synthase I/II/III large subunit: C3F35_08090, ilvB, C3F35_12560; acetolactate synthase I/III small subunit: C3F35_08085, C3F35_11435; acetolactate synthase II small subunit: C3F35_12565.
2. 2-(alpha-Hydroxyethyl)thiamine diphosphate + Enzyme N6-(lipoyl)lysine <=> [Dihydrolipoyllysine-residue acetyltransferase] S-acetyldihydrolipoyllysine + Thiamin diphosphate (R03270, EC 1.2.4.1). Catalysed by pyruvate dehydrogenase E1 component: aceE.
3. [Dihydrolipoyllysine-residue acetyltransferase] S-acetyldihydrolipoyllysine => Acetyl-CoA + Enzyme N6-(dihydrolipoyl)lysine. Acetyl-CoA + Enzyme N6-(dihydrolipoyl)lysine <=> CoA + [Dihydrolipoyllysine-residue acetyltransferase] S-acetyldihydrolipoyllysine (R02569, EC 2.3.1.12). Catalysed by pyruvate dehydrogenase E2 component (dihydrolipoyllysine-residue acetyltransferase): aceF (C3F35_07905).
Alternative to steps 1-3: Pyruvate => Acetyl-CoA. Pyruvate + CoA + NAD+ <=> Acetyl-CoA + CO2 + NADH + H+ (R00209, EC 1.2.1.104). Catalysed by pyruvate dehydrogenase E1 component: aceE; dihydrolipoyl dehydrogenase: lpdA (C3F35_07900); pyruvate dehydrogenase E2 component (dihydrolipoyllysine-residue acetyltransferase): aceF. Alternatively: 2 Reduced ferredoxin + Acetyl-CoA + CO2 + 2 H+ <=> 2 Oxidized ferredoxin + Pyruvate + CoA (R01196, EC 1.2.7.1). Catalysed by pyruvate-ferredoxin/flavodoxin oxidoreductase: nifJ (C3F35_22245). Alternatively: Pyruvate + CoA + Oxidized flavodoxin <=> Acetyl-CoA + CO2 + Reduced flavodoxin (R10866, EC 1.2.8.1). Catalysed by pyruvate-ferredoxin/flavodoxin oxidoreductase: nifJ.
4. Enzyme N6-(dihydrolipoyl)lysine => Enzyme N6-(lipoyl)lysine. Enzyme N6-(dihydrolipoyl)lysine + NAD+ <=> Enzyme N6-(lipoyl)lysine + NADH + H+ (R07618, EC 1.8.1.4). Catalysed by dihydrolipoyl dehydrogenase: lpdA.

[Ectoine biosynthesis, aspartate => ectoine (module M00033, partly present)]
1. L-Aspartate => 4-Phospho-L-aspartate. ATP + L-Aspartate <=> ADP + 4-Phospho-L-aspartate (R00480, EC 2.7.2.4). Catalysed by aspartate kinase: C3F35_10455.
2. 4-Phospho-L-aspartate => L-Aspartate 4-semialdehyde. L-Aspartate 4-semialdehyde + Orthophosphate + NADP+ <=> 4-Phospho-L-aspartate + NADPH + H+ (R02291, EC 1.2.1.11). Catalysed by aspartate-semialdehyde dehydrogenase: asd (C3F35_13430).
3. L-Aspartate 4-semialdehyde => L-2,4-Diaminobutanoate. L-Glutamate + L-Aspartate 4-semialdehyde <=> 2-Oxoglutarate + L-2,4-Diaminobutanoate (R06977, EC 2.6.1.76). Catalysed by diaminobutyrate-2-oxoglutarate transaminase: C3F35_19595.
4. L-2,4-Diaminobutanoate => N(gamma)-Acetyldiaminobutyrate. Reaction R06978. No gene is listed for this step.
5. N(gamma)-Acetyldiaminobutyrate => Ectoine. Reaction R06979. No gene is listed for this step.

[Isoleucine biosynthesis, pyruvate => 2-oxobutanoate (module M00535, partly present)]
1. Pyruvate => (R)-2-Methylmalate. Reaction R07399. No gene is listed for this step.
2. (R)-2-Methylmalate => 2-Methylmaleate. (R)-2-Methylmalate <=> 2-Methylmaleate + H2O (R03896, EC 4.2.1.35). Catalysed by 3-isopropylmalate/(R)-2-methylmalate dehydratase large subunit: leuC; 3-isopropylmalate/(R)-2-methylmalate dehydratase small subunit: leuD.
3. 2-Methylmaleate => D-erythro-3-Methylmalate. 2-Methylmaleate + H2O <=> D-erythro-3-Methylmalate (R03898, EC 4.2.1.35). Catalysed by 3-isopropylmalate/(R)-2-methylmalate dehydratase large subunit: leuC; 3-isopropylmalate/(R)-2-methylmalate dehydratase small subunit: leuD.
4. D-erythro-3-Methylmalate => 2-Oxobutanoate. 2-Oxobutanoate + CO2 + NADH + H+ <=> D-erythro-3-Methylmalate + NAD+ (R00994, EC 1.1.1.85). Catalysed by 3-isopropylmalate dehydrogenase: C3F35_03345, leuB.

[Further reactions]
2-Oxoglutarate <=> L-Glutamate. L-Alanine + 2-Oxoglutarate <=> Pyruvate + L-Glutamate (R00258, EC 2.6.1.2). Catalysed by alanine-synthesizing transaminase: C3F35_18955.
Links 2-Oxoglutarate + L-Phenylalanine and L-Glutamate + Phenylpyruvate. L-Phenylalanine + 2-Oxoglutarate <=> Phenylpyruvate + L-Glutamate (R00694, EC 2.6.1.1). Catalysed by aspartate aminotransferase: C3F35_03825.
Links 2-Oxoglutarate + L-Tyrosine and L-Glutamate + 3-(4-Hydroxyphenyl)pyruvate. L-Tyrosine + 2-Oxoglutarate <=> 3-(4-Hydroxyphenyl)pyruvate + L-Glutamate (R00734, EC 2.6.1.1). Catalysed by aspartate aminotransferase: C3F35_03825.
2-Oxoglutarate => Succinyl-CoA. 2-Oxoglutarate + CoA + NAD+ <=> Succinyl-CoA + CO2 + NADH + H+ (R08549, EC 1.2.1.105). Catalysed by 2-oxoglutarate dehydrogenase E1 component: C3F35_05095; dihydrolipoyl dehydrogenase: lpdA; 2-oxoglutarate dehydrogenase E2 component (dihydrolipoamide succinyltransferase): C3F35_05090.
2-Oxoadipate => Glutaryl-CoA. 2-Oxoadipate + CoA + NAD+ <=> Glutaryl-CoA + CO2 + NADH + H+ (R01933, EC 1.2.1.-). Catalysed by dihydrolipoyl dehydrogenase: lpdA; 2-oxoglutarate dehydrogenase E2 component (dihydrolipoamide succinyltransferase): C3F35_05090.
2-Oxoadipate <=> L-2-Aminoadipate. L-2-Aminoadipate + 2-Oxoglutarate <=> 2-Oxoadipate + L-Glutamate (R01939, EC 2.6.1.39). Catalysed by 2-aminoadipate transaminase: C3F35_00485.
3-Methyl-2-oxobutanoic acid => 2-Methylpropanoyl-CoA. 3-Methyl-2-oxobutanoic acid + CoA + NAD+ <=> 2-Methylpropanoyl-CoA + CO2 + NADH + H+ (R01210, EC 1.2.1.25). Catalysed by dihydrolipoyl dehydrogenase: lpdA.
2-Oxobutanoate <=> (S)-2-Aminobutanoate. (S)-2-Aminobutanoate + 2-Oxoglutarate <=> 2-Oxobutanoate + L-Glutamate (R10991, EC 2.6.1.42). Catalysed by branched-chain amino acid aminotransferase: C3F35_12570.
(S)-3-Methyl-2-oxopentanoic acid => (S)-2-Methylbutanoyl-CoA. (S)-3-Methyl-2-oxopentanoic acid + CoA + NAD+ <=> (S)-2-Methylbutanoyl-CoA + CO2 + NADH + H+ (R03171, EC 1.2.1.25). Catalysed by dihydrolipoyl dehydrogenase: lpdA.
Oxaloacetate <=> L-Aspartate. L-Aspartate + 2-Oxoglutarate <=> Oxaloacetate + L-Glutamate (R00355, EC 2.6.1.1). Catalysed by aspartate aminotransferase: C3F35_03825.
alpha-Isopropylmalate => (2R,3S)-3-Isopropylmalate. (2R,3S)-3-Isopropylmalate <=> alpha-Isopropylmalate (R10170, EC 4.2.1.33). Catalysed by 3-isopropylmalate/(R)-2-methylmalate dehydratase large subunit: leuC; 3-isopropylmalate/(R)-2-methylmalate dehydratase small subunit: leuD.
(2R,3S)-3-Isopropylmalate => 4-Methyl-2-oxopentanoate. (2R,3S)-3-Isopropylmalate + NAD+ <=> 4-Methyl-2-oxopentanoate + CO2 + NADH + H+ (R10052, EC 1.1.1.85). Catalysed by 3-isopropylmalate dehydrogenase: C3F35_03345, leuB.
4-Methyl-2-oxopentanoate <=> L-Leucine. L-Leucine + 2-Oxoglutarate <=> 4-Methyl-2-oxopentanoate + L-Glutamate (R01090, EC 2.6.1.42). Catalysed by branched-chain amino acid aminotransferase: C3F35_12570.
4-Methyl-2-oxopentanoate => 3-Methylbutanoyl-CoA. 4-Methyl-2-oxopentanoate + CoA + NAD+ <=> 3-Methylbutanoyl-CoA + CO2 + NADH + H+ (R01651, EC 1.2.1.25). Catalysed by dihydrolipoyl dehydrogenase: lpdA.
L-Alanine <=> Pyruvate. L-Alanine + Glyoxylate <=> Pyruvate + Glycine (R00369, EC 2.6.1.-). Catalysed by 2-aminoadipate transaminase: C3F35_00485.
2-(2'-Methylthio)ethylmalic acid <=> 3-(2'-Methylthio)ethylmalic acid (R08620, EC 4.2.1.170). Catalysed by 3-isopropylmalate/(R)-2-methylmalate dehydratase large subunit: leuC.
Links 2-Oxo-5-methylthiopentanoic acid and Homomethionine. 2-Oxo-5-methylthiopentanoic acid + L-Amino acid <=> Homomethionine + 2-Oxo acid (R08622, EC 2.6.1.-). Catalysed by branched-chain amino acid aminotransferase: C3F35_12570.
2-(3'-Methylthio)propylmalic acid <=> 3-(3'-Methylthio)propylmalic acid (R08624, EC 4.2.1.170). Catalysed by 3-isopropylmalate/(R)-2-methylmalate dehydratase large subunit: leuC.
Links 2-Oxo-6-methylthiohexanoic acid and Dihomomethionine. 2-Oxo-6-methylthiohexanoic acid + L-Amino acid <=> Dihomomethionine + 2-Oxo acid (R08626, EC 2.6.1.-). Catalysed by branched-chain amino acid aminotransferase: C3F35_12570.
2-(4'-Methylthio)butylmalic acid <=> 3-(4'-Methylthio)butylmalic acid (R08628, EC 4.2.1.170). Catalysed by 3-isopropylmalate/(R)-2-methylmalate dehydratase large subunit: leuC.
2-(5'-Methylthio)pentylmalic acid <=> 3-(5'-Methylthio)pentylmalic acid (R08634, EC 4.2.1.170). Catalysed by 3-isopropylmalate/(R)-2-methylmalate dehydratase large subunit: leuC.
2-(6'-Methylthio)hexylmalic acid <=> 3-(6'-Methylthio)hexylmalic acid (R08641, EC 4.2.1.170). Catalysed by 3-isopropylmalate/(R)-2-methylmalate dehydratase large subunit: leuC.
2-(7'-Methylthio)heptylmalic acid <=> 3-(7'-Methylthio)heptylmalic acid (R08645, EC 4.2.1.170). Catalysed by 3-isopropylmalate/(R)-2-methylmalate dehydratase large subunit: leuC.

[Modules complete in this genome]
Valine/isoleucine biosynthesis, pyruvate => valine / 2-oxobutanoate => isoleucine (M00019)
Ornithine biosynthesis, glutamate => ornithine (M00028)
Citrate cycle, first carbon oxidation, oxaloacetate => 2-oxoglutarate (M00010)
Citrate cycle, second carbon oxidation, 2-oxoglutarate => oxaloacetate (M00011)
Leucine biosynthesis, 2-oxoisovalerate => 2-oxoisocaproate (M00432)
Pyruvate oxidation, pyruvate => acetyl-CoA (M00307)
